fatty acid beta-oxidation II (peroxisome) in Porphyromonas gingivalis 381
Subsystem of 1403335.5 (emmamglass/PATHGENN), a genome-scale metabolic model of Porphyromonas gingivalis 381. It holds 3 reactions and 4 genes.
The model file names no subsystems; reactions are grouped by the subsystem or pathway that their identifiers have in BiGG, VMH, KEGG or MetaCyc, so a group may be only a fragment of its pathway.
The model names genes by KEGG entries, such as ctc:CTC_01387. These are probably homologs, not this organism's own genes.

reaction | equation | compartment | EC | gene rule | PMID
rxn35693_c: Acyl-Coa Oxidase | O2 + Hexanoyl-CoA → H2O2 + (2E)-Hexenoyl-CoA | cytosol | 1.3.3.6 | ctc:CTC_01387 or fnu:FN1424 or lbj:LBJ_1648 or pgn:PGN_1172 | -
rxn35692_c: Acyl-Coa Oxidase | Myristoyl-CoA + O2 → (2E)-Tetradecenoyl-CoA + H2O2 | cytosol | 1.3.3.6 | lbj:LBJ_1648 | -
rxn35691_c: Acyl-Coa Oxidase | O2 + Palmitoyl-CoA → (2E)-Hexadecenoyl-CoA + H2O2 | cytosol | 1.3.3.6 | lbj:LBJ_1648 | -

Genes: ctc:CTC_01387, fnu:FN1424, lbj:LBJ_1648, pgn:PGN_1172